# Cardiolipin Biosynthesis CL(16:1(9Z)/18:4(6Z,9Z,12Z,15Z)/18:2(9Z,12Z)/16:1(9Z)) (SMP0210467)

Organism: Homo sapiens
Category: Metabolite Pathway / Metabolic

## Summary
Cardiolipin (CL) is an important component of the inner mitochondrial membrane where it constitutes about 20% of the total lipid composition. It is essential for the optimal function of numerous enzymes that are involved in mitochondrial energy metabolism (Wikipedia). Cardiolipin biosynthesis occurs mainly in the mitochondria, but there also exists an alternative synthesis route for CDP-diacylglycerol that takes place in the endoplasmic reticulum. This second route may supplement this pathway. All membrane-localized enzymes are coloured dark green in the image. First, dihydroxyacetone phosphate (or glycerone phosphate) from glycolysis is used by the cytosolic enzyme glycerol-3-phosphate dehydrogenase [NAD(+)] to synthesize sn-glycerol 3-phosphate. Second, the mitochondrial outer membrane enzyme glycerol-3-phosphate acyltransferase esterifies an acyl-group to the sn-1 position of sn-glycerol 3-phosphate to form 1-acyl-sn-glycerol 3-phosphate (lysophosphatidic acid or LPA). Third, the enzyme 1-acyl-sn-glycerol-3-phosphate acyltransferase converts LPA into phosphatidic acid (PA or 1,2-diacyl-sn-glycerol 3-phosphate) by esterifying an acyl-group to the sn-2 position of the glycerol backbone. PA is then transferred to the inner mitochondrial membrane to continue cardiolipin synthesis. Fourth, magnesium-dependent phosphatidate cytidylyltransferase catalyzes the conversion of PA into CDP-diacylglycerol. Fifth, CDP-diacylglycerol--glycerol-3-phosphate 3-phosphatidyltransferase synthesizes phosphatidylglycerophosphate (PGP). Sixth, phosphatidylglycerophosphatase and protein-tyrosine phosphatase dephosphorylates PGP to form phosphatidylglycerol (PG). Last, cardiolipin synthase catalyzes the synthesis of cardiolipin by transferring a phosphatidyl group from a second CDP-diacylglycerol to PG. It requires a divalent metal cation cofactor.

## Reactions among these elements
1. Dihydroxyacetone phosphate + NADH => Glycerol 3-phosphate + NAD; catalyst: Glycerol-3-phosphate dehydrogenase [NAD(+)], cytoplasmic (GPD1)
2. LysoPA(16:1(9Z)/0:0) + Stearidonoyl-CoA => Coenzyme A + PA(16:1(9Z)/18:4(6Z,9Z,12Z,15Z)); catalyst: 1-Acyl-sn-glycerol-3-phosphate acyltransferase epsilon

## Proteins
Glycerol-3-phosphate dehydrogenase [NAD(+)], cytoplasmic (GPD1, P21695); 1-Acyl-sn-glycerol-3-phosphate acyltransferase epsilon (AGPAT5, Q9NUQ2); Phosphatidate cytidylyltransferase 2 (CDS2, O95674); CDP-diacylglycerol--glycerol-3-phosphate 3-phosphatidyltransferase, mitochondrial (PGS1, Q32NB8); Phosphatidylglycerophosphatase and protein-tyrosine phosphatase 1 (PTPMT1, Q8WUK0); Cardiolipin synthase (CRLS1, Q9UJA2); Glycerol-3-phosphate acyltransferase

## Genes in the diagram
GPAM

## Metabolites
CDP-DG(18:2(9Z,12Z)/16:1(9Z)); Coenzyme A; Cytidine monophosphate; Cytidine triphosphate; Dihydroxyacetone phosphate; Glycerol 3-phosphate; Hydrogen Ion; LysoPA(16:1(9Z)/0:0); NAD; NADH; PA(16:1(9Z)/18:4(6Z,9Z,12Z,15Z)); PG(16:0/16:0); Phosphate; Pyrophosphate; Stearidonoyl-CoA; Water

## References
PMID 16678169, PMID 21173190, PMID 22409430, PMID 18238778, PMID 24549054, PMID 7772607, PMID 14702039, PMID 17974005